Cardiolipin Biosynthesis CL(i-12:0/13:0/19:0/22:0) (SMP0669598)

Organism: Rattus norvegicus
Category: Metabolite Pathway / Metabolic
Propagated by homology from SMP0228001

Summary:
Cardiolipin (CL) is an important component of the inner mitochondrial membrane where it constitutes about 20% of the total lipid composition. It is essential for the optimal function of numerous enzymes that are involved in mitochondrial energy metabolism (Wikipedia). Cardiolipin biosynthesis occurs mainly in the mitochondria, but there also exists an alternative synthesis route for CDP-diacylglycerol that takes place in the endoplasmic reticulum. This second route may supplement this pathway. All membrane-localized enzymes are coloured dark green in the image. First, dihydroxyacetone phosphate (or glycerone phosphate) from glycolysis is used by the cytosolic enzyme glycerol-3-phosphate dehydrogenase [NAD(+)] to synthesize sn-glycerol 3-phosphate. Second, the mitochondrial outer membrane enzyme glycerol-3-phosphate acyltransferase esterifies an acyl-group to the sn-1 position of sn-glycerol 3-phosphate to form 1-acyl-sn-glycerol 3-phosphate (lysophosphatidic acid or LPA). Third, the enzyme 1-acyl-sn-glycerol-3-phosphate acyltransferase converts LPA into phosphatidic acid (PA or 1,2-diacyl-sn-glycerol 3-phosphate) by esterifying an acyl-group to the sn-2 position of the glycerol backbone. PA is then transferred to the inner mitochondrial membrane to continue cardiolipin synthesis. Fourth, magnesium-dependent phosphatidate cytidylyltransferase catalyzes the conversion of PA into CDP-diacylglycerol. Fifth, CDP-diacylglycerol--glycerol-3-phosphate 3-phosphatidyltransferase synthesizes phosphatidylglycerophosphate (PGP). Sixth, phosphatidylglycerophosphatase and protein-tyrosine phosphatase dephosphorylates PGP to form phosphatidylglycerol (PG). Last, cardiolipin synthase catalyzes the synthesis of cardiolipin by transferring a phosphatidyl group from a second CDP-diacylglycerol to PG. It requires a divalent metal cation cofactor.

References:
PMID 15057822, PMID 22673903, PMID 15489334, PMID 15632090